One subsystem of halo_metacyc_kegg (Halo-GEM), a genome-scale metabolic model of an organism that the file does not name: 3 reactions and 3 genes.

1. tyrosine aminotransferase;L-tyrosine transaminase;L-tyrosine:2-oxoglutarate aminotransferase, EC 2.6.1.27, 2.6.1.5, 2.6.1.57
   2-oxoglutarate + L-tyrosine <=> L-glutamate + 3-(4-hydroxyphenyl)pyruvate  (system)
   Genes: TD01GL001646

2. chorismate mutase, EC 5.4.99.5
   chorismate <=> prephenate  (system)
   Genes: TD01GL002005

3. prephenate dehydrogenase, EC 1.3.1.12
   NAD+ + prephenate => CO2 + NADH + 3-(4-hydroxyphenyl)pyruvate  (system)
   Genes: TD01GL002004

Genes: TD01GL001646, TD01GL002005, TD01GL002004

Subsystem: L-tyrosine biosynthesis I